Lysine degradation in Ralstonia pickettii 12J
Subsystem of KBase model GCF_000020205.1, a genome-scale metabolic model of Ralstonia pickettii 12J. It holds 3 reactions and 10 genes.
The model file names no subsystems; reactions are grouped by the subsystem or pathway that their identifiers have in BiGG, VMH, KEGG or MetaCyc, so a group may be only a fragment of its pathway.

1. L-lysine carboxy-lyase (cadaverine-forming), EC 4.1.1.18
   L-Lysine + H+ -> CO2 + Cadaverine  (cytosol)
   Genes: RPIC_RS12695
   KEGG R00462

2. 6-Amino-2-oxohexanoate cyclation
   2-Oxo-6-aminocaproate -> H2O + H+ + delta1-Piperideine-2-carboxylate  (cytosol)
   KEGG R04175

3. Butanoyl-CoA:(acceptor) 2,3-oxidoreductase, EC 1.3.1.44, 1.3.8.1
   NADH + H+ + Crotonyl-CoA -> NAD + Butyryl-CoA  (cytosol)
   Genes: RPIC_RS24335 or (RPIC_RS19025 and RPIC_RS02050 and RPIC_RS00620 and RPIC_RS19675 and RPIC_RS22460 and RPIC_RS12965 and RPIC_RS00495 and RPIC_RS00595)
   KEGG R01171